pyrimidine deoxyribonucleotides de novo biosynthesis III in Bifidobacterium animalis
Subsystem of YL2 (AGStecher/OMM12-Resource), a genome-scale metabolic model of Bifidobacterium animalis. It holds 35 reactions and 11 genes.

reaction | equation | compartment | EC | gene rule | PMID
rxn00062_c0: ATP phosphohydrolase (protein-secreting) | H2O + ATP → H+ + ADP + Phosphate | cytosol | 7.1.2.2, 3.6.3.14 | (QQQ90800_1 and QQQ90802_1) or QQQ90586_1 or QQQ90589_1 or QQQ90663_1 or QQQ90957_1 | -
rxn00076_c0: NAD+ phosphohydrolase | H2O + NAD → 2 H+ + AMP + Nicotinamide ribonucleotide | cytosol | 3.6.1.9, 3.6.1.19 | QQQ90769_1 or QQQ91076_1 | -
rxn00107_c0: ATP:2'-deoxy-5-hydroxymethylcytidine-5'-diphosphate phosphotransferase | ATP + 2'-Deoxy-5-hydroxymethylcytidine-5'-diphosphate ⇌ ADP + 2'-Deoxy-5-hydroxymethylcytidine-5'-triphosphate | cytosol | 2.7.4.6 | - | -
rxn00117_c0: ATP:UDP phosphotransferase | ATP + UDP ⇌ ADP + UTP | cytosol | 2.7.4.6 | - | -
rxn00463_c0: Uridine triphosphate pyrophosphohydrolase | H2O + UTP → 2 H+ + PPi + UMP | cytosol | 3.6.1.9, 3.6.1.19 | QQQ90769_1 or QQQ91076_1 | -
rxn00121_c0: FAD nucleotidohydrolase | H2O + FAD → 2 H+ + AMP + FMN | cytosol | 3.6.1.9, 3.6.1.19 | QQQ90769_1 or QQQ91076_1 | -
rxn00212_c0: UDP-glucose glucophosphohydrolase | H2O + UDP-glucose → 2 H+ + UMP + Glucose-1-phosphate | cytosol | 3.6.1.9, 3.6.1.19 | QQQ90769_1 or QQQ91076_1 | -
rxn00237_c0: ATP:GDP phosphotransferase | ATP + GDP ⇌ ADP + GTP | cytosol | 2.7.4.6 | - | -
rxn00238_c0: ATP:nucleoside-diphosphate phosphotransferase | ATP + NDP ⇌ ADP + NTP | cytosol | 2.7.4.6 | - | -
rxn00301_c0: GTP diphosphohydrolase (diphosphate-forming) | H2O + GTP → 2 H+ + PPi + GMP | cytosol | 3.6.1.9, 3.6.1.19 | QQQ90769_1 or QQQ91076_1 | -
rxn00359_c0: 3'-phosphoadenylyl-sulfate sulfohydrolase | H2O + 3-phosphoadenylylsulfate → 2 H+ + Adenosine 3-5-bisphosphate + Sulfate | cytosol | 3.6.1.9, 3.6.1.19 | QQQ90769_1 or QQQ91076_1 | -
rxn00409_c0: ATP:CDP phosphotransferase | ATP + CDP ⇌ ADP + CTP | cytosol | 2.7.4.6 | - | -
rxn00515_c0: ATP:IDP phosphotransferase | ATP + IDP ⇌ ADP + ITP | cytosol | 2.7.4.6 | - | -
rxn00514_c0: Inosine 5'-triphosphate pyrophosphohydrolase | H2O + ITP → 2 H+ + PPi + IMP | cytosol | 3.6.1.9, 3.6.1.19 | QQQ90769_1 or QQQ91076_1 | -
rxn01513_c0: ATP:dTMP phosphotransferase | H+ + ATP + dTMP ⇌ ADP + dTDP | cytosol | 2.7.4.12, 2.7.4.13, 2.7.4.9 | QQQ89743_1 | -
rxn01512_c0: ATP:dTDP phosphotransferase | ATP + dTDP ⇌ ADP + TTP | cytosol | 2.7.4.6 | - | -
rxn01962_c0: XTP pyrophosphohydrolase | H2O + XTP → 2 H+ + PPi + XMP | cytosol | 3.6.1.9, 3.6.1.19 | QQQ90769_1 or QQQ91076_1 | -
rxn02154_c0: Deamino-NAD+ nucleotidohydrolase | H2O + Deamido-NAD → 2 H+ + AMP + Nicotinate ribonucleotide | cytosol | 3.6.1.9, 3.6.1.19 | QQQ90769_1 or QQQ91076_1 | -
rxn02176_c0: Dephospho-CoA nucleotidohydrolase | H2O + Dephospho-CoA → 2 H+ + AMP + Phosphopantetheine | cytosol | 3.6.1.9, 3.6.1.19 | QQQ90769_1 or QQQ91076_1 | -
rxn02517_c0: ATP:dIDP phosphotransferase | ATP + dIDP ⇌ ADP + dITP | cytosol | 2.7.4.6 | - | -
rxn02518_c0: 2'-Deoxyinosine-5'-triphosphate pyrophosphohydrolase | H2O + dITP → 2 H+ + PPi + dIMP | cytosol | 3.6.1.9, 3.6.1.19 | QQQ90769_1 or QQQ91076_1 | -
rxn05763_c0: Dinucleotide nucleotidohydrolase | H2O + Dinucleotide → 2 Mononucleotide | cytosol | 3.6.1.9, 3.6.1.19 | QQQ90769_1 or QQQ91076_1 | -
rxn11771_c0: inosine triphosphate pyrophosphatase | H2O + 6-Thioinosine-5'-triphosphate → H+ + PPi + 6-Thioinosine 5'-monophosphate | cytosol | 3.6.1.9, 3.6.1.19 | QQQ90769_1 or QQQ91076_1 | -
rxn00839_c0: ATP:dADP phosphotransferase | ATP + dADP ⇌ ADP + dATP | cytosol | 2.7.4.6 | - | -
rxn01351_c0: 2'-Deoxyguanosine 5'-triphosphate diphosphohydrolase | H2O + dGTP → 2 H+ + PPi + dGMP | cytosol | 3.6.1.9, 3.6.1.19 | QQQ90769_1 or QQQ91076_1 | -
rxn01353_c0: ATP:dGDP phosphotransferase | ATP + dGDP ⇌ ADP + dGTP | cytosol | 2.7.4.6 | - | -
rxn01517_c0: ATP:dUMP phosphotransferase | H+ + ATP + dUMP ⇌ ADP + dUDP | cytosol | 2.7.4.12, 2.7.4.13, 2.7.4.9 | QQQ89743_1 | -
rxn01678_c0: ATP:dUDP phosphotransferase | ATP + dUDP ⇌ ADP + dUTP | cytosol | 2.7.4.6 | - | -
rxn01519_c0: dUTP nucleotidohydrolase | H2O + dUTP → 2 H+ + PPi + dUMP | cytosol | 3.6.1.9, 3.6.1.19 | QQQ90769_1 or QQQ91076_1 | -
rxn01673_c0: ATP:dCDP phosphotransferase | ATP + dCDP ⇌ ADP + dCTP | cytosol | 2.7.4.6 | - | -
rxn05231_c0: 2'-Deoxyadenosine 5'-diphosphate:oxidized-thioredoxin 2'-oxidoreductase | ADP + trdrd → H2O + dADP + trdox | cytosol | 1.17.4.1 | QQQ90607_1 and QQQ90608_1 | -
rxn06641_c0: 2'-Deoxyribonucleoside diphosphate:oxidized-thioredoxin 2'-oxidoreductase | H2O + trdox + 2'-Deoxyribonucleoside diphosphate ⇌ trdrd + Ribonucleoside diphosphate | cytosol | 1.17.4.1 | QQQ90607_1 and QQQ90608_1 | -
rxn05233_c0: 2'-Deoxyguanosine 5'-diphosphate:oxidized-thioredoxin 2'-oxidoreductase | GDP + trdrd → H2O + dGDP + trdox | cytosol | 1.17.4.1 | QQQ90607_1 and QQQ90608_1 | -
rxn06075_c0: 2'-Deoxyuridine 5'-diphosphate:oxidized-thioredoxin 2'-oxidoreductase | UDP + trdrd → H2O + dUDP + trdox | cytosol | 1.17.4.1 | QQQ90607_1 and QQQ90608_1 | -
rxn06076_c0: 2'-Deoxycytidine diphosphate:oxidized-thioredoxin 2'-oxidoreductase | CDP + trdrd → H2O + dCDP + trdox | cytosol | 1.17.4.1 | QQQ90607_1 and QQQ90608_1 | -

Genes: QQQ90800_1, QQQ90802_1, QQQ90586_1, QQQ90589_1, QQQ90663_1, QQQ90957_1, QQQ90769_1, QQQ91076_1, QQQ89743_1, QQQ90607_1, QQQ90608_1